AGORA 1.03 Corynebacterium ammoniagenes DSM 20306: Benzoate degradation
Organism: Corynebacterium ammoniagenes DSM 20306
10 reactions and 12 genes.

reaction | equation | compartment | EC | gene rule | PMID
25K5O2AI: 2-Oxo-2,5-dihydrofuran-5-acetate delta3-delat2-isomerase | Muconolactone ⇌ 5-Oxo-4,5-dihydrofuran-2-acetate | cytosol | - | g.2775.peg.2066 | -
OXOAEL: 3-oxoadipate enol-lactone hydrolase | 5-Oxo-4,5-dihydrofuran-2-acetate + Water → 3-Oxoadipate + proton | cytosol | 3.1.1.24 | g.2775.peg.2303 | -
34DCCBR: protocatechuate 3,4-dioxygenase | Protocatechuate + O2 ⇌ 3-Carboxy-cis,cis-muconate + 2 proton | cytosol | - | g.2775.peg.1889 or g.2775.peg.1309 | -
PCAB: 2-Carboxy-2,5-dihydro-5-oxofuran-2-acetate lyase (decyclizing) | 2-Carboxy-2,5-dihydro-5-oxofuran-2-acetate ⇌ 3-Carboxy-cis,cis-muconate + proton | cytosol | - | g.2775.peg.1755 | -
BZ12DOX: benzoate 1,2-dioxygenase | benzoate + proton + Nicotinamide adenine dinucleotide - reduced + O2 → cis-1,2-dihydroxycyclohexa-3,5-diene-1-carboxylate + Nicotinamide adenine dinucleotide | cytosol | 1.14.12.10 | g.2775.peg.2333 or g.2775.peg.2373 | -
BZDIOLDH: 1,2-dihydrodihydroxybenzoate dehydrogenase | cis-1,2-dihydroxycyclohexa-3,5-diene-1-carboxylate + Nicotinamide adenine dinucleotide → Catechol + carbon dioxide + proton + Nicotinamide adenine dinucleotide - reduced | cytosol | 1.3.1.25 | g.2775.peg.2201 | -
CATDOX: catechol 1,2-dioxygenase | Catechol + O2 → cis,cis-Muconate + proton | cytosol | 1.13.11.1 | g.2775.peg.2433 or g.2775.peg.2433 | -
MUCCYCI: muconate cycloisomerase | cis,cis-Muconate + proton ⇌ mucolactone | cytosol | 5.5.1.1 | g.2775.peg.2001 | -
BZ12DOXy: Benzoate 1,2-dioxygenase, NADP | benzoate + proton + Nicotinamide adenine dinucleotide phosphate - reduced + O2 → cis-1,2-dihydroxycyclohexa-3,5-diene-1-carboxylate + Nicotinamide adenine dinucleotide phosphate | cytosol | - | g.2775.peg.2333 or g.2775.peg.2373 | -
CMLDC: 4-carboxymuconolactone decarboxylase | 2-Carboxy-2,5-dihydro-5-oxofuran-2-acetate + proton → 5-Oxo-4,5-dihydrofuran-2-acetate + carbon dioxide | cytosol | 4.1.1.44 | g.2775.peg.183 or g.2775.peg.1245 | -